One subsystem of Lactobacillus selangorensis strain DSM 13344 (Tjmoutinho/Lactobacillus), a genome-scale metabolic model of Lactobacillus selangorensis: 6 reactions and 9 genes.
The model file names no subsystems; reactions are grouped by the subsystem or pathway that their identifiers have in BiGG, VMH, KEGG or MetaCyc, so a group may be only a fragment of its pathway.

- Pyruvate + Malonyl-CoA <=> Acetyl-CoA + Oxaloacetate in the cytosol. Malonyl-CoA:pyruvate carboxytransferase (EC 2.1.3.1), encoded by 81857_._4_._peg_._878.
- Pyruvate + D-methylmalonyl-CoA <=> Oxaloacetate + Propionyl-CoA in the cytosol. (S)-2-Methyl-3-oxopropanoyl-CoA:pyruvate carboxyltransferase (EC 2.1.3.1), encoded by 81857_._4_._peg_._878.
- CoA + 2-Oxobutyrate <=> Formate + Propionyl-CoA in the cytosol. propanoyl-CoA:formate C-propanoyltransferase (EC 2.3.1.-, 2.3.1.54), encoded by 81857_._4_._peg_._1771 or 81857_._4_._peg_._1775.
- Phosphate + Propionyl-CoA <=> CoA + Propionyl phosphate in the cytosol. propanoyl-CoA:phosphate propanoyltransferase (EC 2.3.1.-, 2.3.1.222, 2.3.1.8), encoded by 81857_._4_._peg_._1991.
- ATP + Propionate <=> ADP + Propionyl phosphate in the cytosol. ATP:propanoate phosphotransferase (EC 2.7.2.1, 2.7.2.15), encoded by 81857_._4_._peg_._1089 or 81857_._4_._peg_._1933 or 81857_._4_._peg_._2001 or 81857_._4_._peg_._735.
- NAD + 2-Hydroxybutyrate <=> NADH + H+ + 2-Oxobutyrate in the cytosol. 2-Hydroxybutyrate:NAD+ oxidoreductase (EC 1.1.1.27), encoded by 81857_._4_._peg_._1859.

Subsystem: Propanoate metabolism